EMBL GEMs Eubacterium oxidoreducens DSM 3217: Energy Metabolism
Organism: Eubacterium oxidoreducens DSM 3217
7 reactions and 8 genes.
The model file names no subsystems; reactions are grouped by the subsystem or pathway that their identifiers have in BiGG, VMH, KEGG or MetaCyc, so a group may be only a fragment of its pathway.

reaction | equation | compartment | EC | gene rule | PMID
FERIRDe: Quinon:iron(III) oxidoreductase | 2 Fe3+ [extracellular space] + Ubiquinol [cytosol] → 2 Fe2+ [extracellular space] + 2 H+ [extracellular space] + Ubiquinone [cytosol] | several | - | - | -
NADHDH: NADH dehydrogenase | 3 H+ [cytosol] + NADH [cytosol] + Ubiquinone [cytosol] → NAD+ [cytosol] + 2 H+ [extracellular space] + Ubiquinol [cytosol] | several | - | WP_090173987.1 or WP_090174007.1 or WP_090174050.1 or WP_090174142.1 or WP_090174644.1 | -
SUCD3: Succinate dehydrogenase cytochrome b | FADH2 + Ubiquinone → FAD + Ubiquinol | cytosol | - | WP_090174029.1 | -
HYDFDN: Ferredoxin NADH linked hydrogenase | 3 H+ + NADH + Ferredoxin (reduced form 4:2) → 2 H2 + NAD+ + Ferredoxin (oxidized form 4:2) | cytosol | - | WP_090174007.1 and WP_090174050.1 and WP_090174142.1 | -
HYDFDN2r: Ferredoxin NADPH linked hydrogenase | 2 H2 + NADP+ + Ferredoxin (oxidized form 4:2) ⇌ 3 H+ + NADPH + Ferredoxin (reduced form 4:2) | cytosol | - | WP_090174007.1 and WP_090174050.1 and WP_090174142.1 | -
RDXR: Rubredoxin oxidoreductase | NADH + 2 Rubredoxin oxidized → H+ + NAD+ + 2 Rubredoxin reduced | cytosol | - | WP_090171304.1 and WP_090174793.1 | -
ROO: Rubredoxin oxygen reductase | 4 H+ + O2 + 4 Rubredoxin reduced → 2 H2O + 4 Rubredoxin oxidized | cytosol | - | - | -

Genes: WP_090174007.1, WP_090174050.1, WP_090174142.1, WP_090173987.1, WP_090174644.1, WP_090171304.1, WP_090174793.1, WP_090174029.1